One subsystem of Path2Models BMID000000141404, a genome-scale metabolic model of Helicobacter pylori (strain B8): 1 reaction and 1 gene.
The model assigns no subsystems; reactions are grouped by the KEGG pathway of their KEGG reaction, so a group may be only a fragment of its pathway. Arrows are two-way because the pipeline did not curate directions.

1. delta2-isopentenyl-diphosphate:tRNA isopentenyltransferase, EC 2.5.1.75, 2.5.1.8
   Dimethylallyl diphosphate + polynucleotide ⇌ diphosphate(3-) + tRNA containing 6-isopentenyladenosine  (intracellular)
   Genes: HPB8_1572

Subsystem: Zeatin biosynthesis